One subsystem of AGORA2 Helicobacter pylori NQ1671, a genome-scale metabolic model of Helicobacter pylori NQ1671, version 2.01: 21 reactions and 20 genes.
Reactions are grouped by the subsystem they have in other AGORA2 strains.

1. Acetyl Coenzyme A Synthetase, EC 6.2.1.1
   Acetate + ATP + CoA → Acetyl-CoA + AMP + Diphosphate  (cytoplasm)
   Genes: WP_001175438.1 or HPNQ1671_RS02980

2. pyruvate dehydrogenase (dihydrolipoamide) reversible, EC 2.3.1.12
   S-Acetyldihydrolipoamide + CoA ⇌ Acetyl-CoA + dihydrolipoamide  (cytoplasm)

3. pyruvate dehydrogenase (dihydrolipoamide dehydrogenase), EC 1.8.1.4
   dihydrolipoamide + NAD+ → H+ + lipoamide + NADH  (cytoplasm)

4. pyruvate dehydrogenase (lipoamide), EC 1.2.4.1
   H+ + lipoamide + Pyruvate → S-Acetyldihydrolipoamide + CO2  (cytoplasm)

5. alcohol dehydrogenase (ethanol), EC 1.1.1.1, 1.1.1.71
   Ethanol + NAD+ ⇌ Acetaldehyde + H+ + NADH  (cytoplasm)
   Genes: HPNQ1671_RS00170 or HPNQ1671_RS00170

6. Enolase, EC 4.2.1.11
   D-Glycerate 2-phosphate ⇌ H2O + Phosphoenolpyruvate  (cytoplasm)
   Genes: 981220.3.1588_3.peg

7. Fructose-Bisphosphate Aldolase, EC 4.1.2.13
   D-Fructose 1,6-bisphosphate ⇌ Dihydroxyacetone phosphate + Glyceraldehyde 3-phosphate  (cytoplasm)
   Genes: 981220.3.1567_5.peg

8. Triose-Phosphate Isomerase, EC 5.3.1.1
   Dihydroxyacetone phosphate ⇌ Glyceraldehyde 3-phosphate  (cytoplasm)
   Genes: 981220.3.1471_45.peg

9. Glyceraldehyde-3-Phosphate Dehydrogenase, EC 1.2.1.12, 1.2.1.59
   Glyceraldehyde 3-phosphate + NAD+ + phosphate ⇌ 3-Phospho-D-glyceroyl phosphate + H+ + NADH  (cytoplasm)
   Genes: 981220.3.1232_11.peg or 981220.3.869_11.peg

10. Diphosphoglyceromutase, EC 5.4.2.4
   3-Phospho-D-glyceroyl phosphate ⇌ 2,3-bisphosphonato-D-glycerate(5-) + H+  (cytoplasm)
   Genes: HPNQ1671_RS05255

11. Phosphoglycerate Kinase, EC 2.7.2.3
   3-Phospho-D-glycerate + ATP ⇌ 3-Phospho-D-glyceroyl phosphate + ADP  (cytoplasm)
   Genes: 981220.3.1231_30.peg

12. Fructose-Bisphosphatase, EC 3.1.3.11
   D-Fructose 1,6-bisphosphate + H2O → D-Fructose 6-phosphate + phosphate  (cytoplasm)
   Genes: 981220.3.245_8.peg

13. beta-D-Glucose 6-phosphate ketol-isomerase, EC 5.3.1.9
   beta-D-glucose 6-phosphate ⇌ D-Fructose 6-phosphate  (cytoplasm)
   Genes: WP_000957655.1 or HPNQ1671_RS00290

14. Glucose-6-Phosphate Isomerase, EC 5.3.1.9
   D-Glucose 6-phosphate ⇌ D-Fructose 6-phosphate  (cytoplasm)
   Genes: 981220.3.53_27.peg

15. Hexokinase (D-Glucose:ATP), EC 2.7.1.1, 2.7.1.2
   ATP + D-glucose → ADP + D-Glucose 6-phosphate + H+  (cytoplasm)
   Genes: WP_001126902.1 or HPNQ1671_RS00165

16. alpha-D-Glucose 6-phosphate ketol-isomerase, EC 5.3.1.9
   D-Glucose 6-phosphate ⇌ beta-D-glucose 6-phosphate  (cytoplasm)
   Genes: WP_000957655.1 or HPNQ1671_RS00290

17. Phosphoglucomutase, EC 5.4.2.2, 5.4.2.5, 5.4.2.8
   D-Glucose 1-phosphate ⇌ D-Glucose 6-phosphate  (cytoplasm)
   Genes: HPNQ1671_RS05255

18. ATPD-glucose 6-phosphotransferase, EC 2.7.1.1
   ATP + beta D-glucose → ADP + beta-D-glucose 6-phosphate + H+  (cytoplasm)
   Genes: WP_001126902.1 or HPNQ1671_RS00165

19. Phosphofructokinase, EC 2.7.1.11
   ATP + D-Tagatose 6-phosphate → ADP + H+ + D-Tagatose 1,6-biphosphate  (cytoplasm)
   Genes: WP_000150043.1

20. Phosphoglycerate Mutase, EC 5.4.2.1, 5.4.2.11, 5.4.2.12
   D-Glycerate 2-phosphate ⇌ 3-Phospho-D-glycerate  (cytoplasm)
   Genes: 981220.3.926_34.peg

21. phosphoenolpyruvate synthase, EC 2.7.9.2
   ATP + H2O + Pyruvate → AMP + 2 H+ + Phosphoenolpyruvate + phosphate  (cytoplasm)
   Genes: HPNQ1671_RS08400 or WP_001269154.1

Genes: WP_001175438.1, HPNQ1671_RS02980, HPNQ1671_RS00170, HPNQ1671_RS05255, 981220.3.1588_3.peg, 981220.3.1567_5.peg, 981220.3.245_8.peg, WP_000957655.1, HPNQ1671_RS00290, 981220.3.1232_11.peg, 981220.3.869_11.peg, WP_001126902.1, HPNQ1671_RS00165, WP_000150043.1, 981220.3.53_27.peg, 981220.3.1231_30.peg, 981220.3.926_34.peg, HPNQ1671_RS08400, WP_001269154.1, 981220.3.1471_45.peg

Subsystem: Glycolysis/gluconeogenesis